violacein biosynthesis in an organism or community that the file does not name
Subsystem of metaCycRxns (SysBioChalmers/RAVEN), a genome-scale metabolic model of an organism or community that the file does not name. It holds 10 reactions.

reaction | equation | compartment | EC | gene rule | PMID
RXN-10922 | O2 + L-Tryptophan => 2-iminio-3-(1H-indol-3-yl)propanoate + H2O2 + H+ | several | 1.4.3.23 | - | 19756309
RXN-18167 | 2 2-iminio-3-(1H-indol-3-yl)propanoate + H2O2 => 2,5-diiminio-3,4-bis(1H-indol-3-yl)hexanedioate + 2 H2O | several | 1.21.98.2 | - | -
RXN-13340 | 2,5-diiminio-3,4-bis(1H-indol-3-yl)hexanedioate + 2 H+ => NH3 + CO2 + 3,5-di(1H-indol-3-yl)-1H-pyrrole-2-carboxylate | several | - | - | -
RXN-13346 | 3,5-di(1H-indol-3-yl)-1H-pyrrole-2-carboxylate + O2 + H+ => CO2 + prodeoxyviolacein + H2O | several | - | - | 21779844
RXN-13344: deoxyviolaceinate synthase | 3,5-di(1H-indol-3-yl)-1H-pyrrole-2-carboxylate + NADH-P-OR-NOP + O2 + H+ => 3-(2-hydroxy-1H-indol-3-yl)-5-(1H-indol-3-yl)-1H-pyrrole-2-carboxylate + NAD(P)+ + H2O | several | 1.14.13.224 | - | 21779844
RXN-13345 | 3-(2-hydroxy-1H-indol-3-yl)-5-(1H-indol-3-yl)-1H-pyrrole-2-carboxylate + O2 + H+ => CO2 + (3E)-3-[5-(1H-indol-3-yl)-2-oxo-1,2-dihydro-3H-pyrrol-3-ylidene]-1,3-dihydro-2H-indol-2-one + H2O | several | - | - | 21779844
RXN-13341: protoviolaceinate synthase | 3,5-di(1H-indol-3-yl)-1H-pyrrole-2-carboxylate + NADH-P-OR-NOP + O2 + H+ => 5-(5-hydroxy-1H-indol-3-yl)-3-(1H-indol-3-yl)-1H-pyrrole-2-carboxylate + NAD(P)+ + H2O | several | 1.14.13.217 | - | 21779844
RXN-13347 | 5-(5-hydroxy-1H-indol-3-yl)-3-(1H-indol-3-yl)-1H-pyrrole-2-carboxylate + O2 + H+ => CO2 + 5-(5-hydroxy-1H-indol-3-yl)-3-(1H-indol-3-yl)-2H-pyrrol-2-one + H2O | several | - | - | 21779844
RXN-13342: violaceinate synthase | 5-(5-hydroxy-1H-indol-3-yl)-3-(1H-indol-3-yl)-1H-pyrrole-2-carboxylate + NADH-P-OR-NOP + O2 + H+ => violaceinate + NAD(P)+ + H2O | several | 1.14.13.224 | - | 21779844
RXN-13343 | violaceinate + O2 + H+ => CO2 + (3E)-3-[5-(5-hydroxy-1H-indol-3-yl)-2-oxo-1,2-dihydro-3H-pyrrol-3-ylidene]-1,3-dihydro-2H-indol-2-one + H2O | several | - | - | 21779844